formaldehyde oxidation I in an organism or community that the file does not name
Subsystem of P_copri_DSM18205 (cumbof/muODE), a genome-scale metabolic model of an organism or community that the file does not name. It holds 4 reactions and 1 gene.

- D-glucose-6-phosphate ⇌ D-fructose-6-phosphate in the cytosol. D-glucose-6-phosphate aldose-ketose-isomerase (EC 5.3.1.9), encoded by NZ_GG662013_1_168.
- beta-D-Glucose 6-phosphate ⇌ D-fructose-6-phosphate in the cytosol. beta-D-Glucose 6-phosphate ketol-isomerase (EC 5.3.1.9), encoded by NZ_GG662013_1_168.
- D-glucose-6-phosphate ⇌ beta-D-Glucose 6-phosphate in the cytosol. alpha-D-Glucose 6-phosphate ketol-isomerase (EC 5.3.1.9), encoded by NZ_GG662013_1_168.
- 6-O-phosphonato-alpha-D-glucopyranose ⇌ 6-O-phosphonato-beta-D-fructofuranose in the cytosol. alpha-D-Glucose 6-phosphate ketol-isomerase (EC 5.3.1.9), encoded by NZ_GG662013_1_168.